ecoli_k12_genome (kshitijtandon/fisabio-gapseq-workshop): trehalose degradation IV
Organism: an organism or community that the file does not name
7 reactions and 4 genes.

reaction | equation | compartment | EC | gene rule | PMID
alpha,alpha-Trehalose:orthophosphate beta-D-glucosyltransferase | Phosphate + TRHL -> D-Glucose + beta-D-Glucose 1-phosphate | cytosol | 2.4.1.64 | NP_415832.1 | -
ATP:D-glucose 6-phosphotransferase | D-Glucose + ATP -> H+ + ADP + D-glucose-6-phosphate | cytosol | 2.7.1.1, 2.7.1.2 | NP_414928.2 or NP_415637.1 | -
beta-D-Glucose 1-phosphate 1,6-phosphomutase | beta-D-Glucose 1-phosphate <-> beta-D-Glucose 6-phosphate | cytosol | 5.4.2.6 | NP_415833.1 | -
alpha,alpha-Trehalose:orthophosphate beta-D-glucosyltransferase | Phosphate + TRHL -> beta-D-Glucose + beta-D-Glucose 1-phosphate | cytosol | 2.4.1.64 | NP_415832.1 | -
ATP:beta-D-glucose 6-phosphotransferase | beta-D-Glucose + ATP -> H+ + ADP + beta-D-Glucose 6-phosphate | cytosol | 2.7.1.1, 2.7.1.2 | NP_414928.2 or NP_415637.1 | -
alpha,alpha-Trehalose:orthophosphate beta-D-glucosyltransferase | Phosphate + TRHL -> beta-D-Glucose 1-phosphate + ALPHA-D-GLUCOSE | cytosol | 2.4.1.64 | NP_415832.1 | -
ATP:alpha-D-glucose 6-phosphotransferase | ATP + ALPHA-D-GLUCOSE -> H+ + ADP + 6-O-phosphonato-alpha-D-glucopyranose | cytosol | 2.7.1.1, 2.7.1.2 | NP_414928.2 or NP_415637.1 | -

Genes: NP_414928.2, NP_415637.1, NP_415832.1, NP_415833.1